One subsystem of blankName (saracardoso/Metabolic_Models), a genome-scale metabolic model of Homo sapiens: 120 reactions and 134 genes.

1. MAR00738, EC 2.3.1.50
   H+ + palmitoyl-CoA + serine -> 3-dehydrosphinganine + CO2 + CoA  (cytosol)
   Genes: SPTLC1 and SPTLC2 and SPTLC3
   Evidence: PMID 17023427, 9363775, 17331073, 11242114, 10722674, 12704216, 1317856
   KEGG R01281; MetaNetX MNXR104347

2. MAR00741, EC 1.1.1.102
   3-dehydrosphinganine + H+ + NADPH -> NADP+ + sphinganine  (cytosol)
   Genes: KDSR
   Evidence: PMID 15328338, 1317856
   Rhea 22642, 22640; KEGG R02978; MetaNetX MNXR94866

3. MAR00744, EC 2.7.1.91
   ATP + sphinganine -> ADP + H+ + sphinganine-1-phosphate  (cytosol)
   Genes: SPHK2 or DBP or SPHK1
   Evidence: PMID 10947957, 10751414, 10802064, 11410609, 2061324
   KEGG R02976; MetaNetX MNXR104439

4. MAR00746, EC 3.1.3.4
   H2O + sphinganine-1-phosphate -> Pi + sphinganine  (cytosol)
   Genes: PLPP1 or LPIN2 or LPIN3 or LPIN1 or PLPP2 or PLPP3
   Evidence: PMID 12411432, 12815058, 7575445
   KEGG R06520; MetaNetX MNXR104280

5. MAR00750, EC 2.3.1.24
   sphinganine + acyl-CoA pool -> CoA + dihydroceramide pool + H+  (cytosol)
   Genes: CERS4 or CERS5 or CERS2 or CERS3 or CERS6 or CERS1
   Evidence: PMID 16793762, 16100120, 18165233, 1317856, 9655376 Closed in the default model.

6. MAR00753, EC 3.5.1.23
   dihydroceramide pool + H2O <-> sphinganine + fatty acid pool  (cytosol)
   Genes: ACER3 or ASAH1 or ACER1 or ACER2 or ASAH2
   Evidence: PMID 12133002, 4475632, 5810070
   KEGG R06518

7. MAR00754, EC 1.14.-.-
   dihydroceramide pool + H+ + NADPH + O2 -> ceramide pool + 2 H2O + NADP+  (cytosol)
   Genes: DEGS1 or DEGS2
   Evidence: PMID 11937514, 9188692, 16137923, 9312549, 9677340, 8449895, 10880336, 10722759, 11937514, 8449895, 11937514, 10722759, 11937514, 8449895, 10880336, 10722759, 10880336
   MetaNetX MNXR103716

8. MAR00736, EC 2.7.8.27
   ceramide pool + PC-LD pool -> 1,2-diacylglycerol-LD-PC pool + SM pool  (cytosol)
   Genes: SGMS2 or SGMS1
   Evidence: PMID 17449912, 14685263, 19233134, 4339164, 4817756, 17982138
   KEGG R08969; MetaNetX MNXR124952

9. MAR00795, EC 3.1.4.12
   H2O + SM pool -> ceramide pool + H+ + phosphocholine  (cytosol)
   Genes: SMPD3 or SMPD2 or SMPD4 or SMPD1 or ENPP7
   Evidence: PMID 10823942, 12885774, 37279
   KEGG R02541; MetaNetX MNXR124176

10. MAR00758, EC 2.3.1.24
   ceramide pool + CoA + H+ -> sphingosine + acyl-CoA pool  (cytosol)
   Genes: CERS4 or CERS5 or CERS2 or CERS3 or CERS6 or CERS1
   Evidence: PMID 17713573, 1317856, 9655376
   KEGG R01496

11. MAR00773, EC 2.7.1.91
   ATP + sphingosine -> ADP + H+ + sphingosine-1-phosphate  (cytosol)
   Genes: SPHK2 or DBP or SPHK1
   Evidence: PMID 10947957, 10751414, 10802064, 11410609, 2061324
   KEGG R01926; MetaNetX MNXR104485, MNXR107234

12. MAR00775, EC 3.1.3.4
   H2O + sphingosine-1-phosphate -> Pi + sphingosine  (cytosol)
   Genes: PLPP1 or LPIN2 or LPIN3 or LPIN1 or PLPP2 or PLPP3
   Evidence: PMID 9705349
   KEGG R06521; MetaNetX MNXR124367 Closed in the default model.

13. MAR00779, EC 4.1.2.27
   sphingosine-1-phosphate -> ethanolamine-phosphate + hexadecenal  (cytosol)
   Genes: SGPL1
   Evidence: PMID 18558101, 11018465, 2061324, 5432798
   KEGG R06516; MetaNetX MNXR104367, MNXR110314

14. MAR00748, EC 4.1.2.27
   ethanolamine-phosphate + hexadecanal -> sphinganine-1-phosphate  (cytosol)
   Genes: SGPL1
   Evidence: PMID 8558101, 11018465, 2061324, 5432798
   KEGG R02464; MetaNetX MNXR104365

15. MAR00781, EC 1.3.1.27
   H+ + hexadecenal + NADPH -> hexadecanal + NADP+  (cytosol)
   KEGG R02463; MetaNetX MNXR105474, MNXR107525

16. MAR00760, EC 2.7.1.138
   ATP + ceramide pool -> ADP + ceramide-1P pool + H+  (cytosol)
   Genes: CERK
   Evidence: PMID 11956206
   KEGG R01495; MetaNetX MNXR124175

17. MAR00767, EC 3.1.3.4
   ceramide-1P pool + H2O -> ceramide pool + Pi  (cytosol)
   Genes: PLPP1 or LPIN2 or PLPPR2 or PLPPR4 or PLPPR3 or LPIN3 or LPIN1 or PLPP2 or PLPP5 or PLPP3 or PLPP4
   Evidence: PMID 8403799
   KEGG R06522

18. MAR00761, EC 2.4.1.80
   ceramide pool + UDP-glucose -> glucosylceramide pool + H+ + UDP  (cytosol)
   Genes: UGCG
   Evidence: PMID 10856719
   KEGG R01497

19. MAR00762, EC 3.2.1.45
   glucosylceramide pool + H2O -> ceramide pool + glucose  (cytosol)
   Genes: GBA2 or GBA1 or GBA3
   Evidence: PMID 12133002, 4475632, 5810070
   KEGG R01498; MetaNetX MNXR124211

20. MAR08245
   H2O + SM pool -> sphingosylphosphorylcholine + fatty acid pool  (cytosol)
   MetaNetX MNXR104486 Closed in the default model.

21. MAR08246, EC 3.1.4.12
   H2O + sphingosylphosphorylcholine -> H+ + phosphocholine + sphingosine  (cytosol)
   Genes: SMPD3 or SMPD2 or SMPD4 or SMPD1 or ENPP7
   MetaNetX MNXR104451

22. MAR08219
   dihydroceramide pool + NADP+ -> ceramide pool + H+ + NADPH  (cytosol)
   Genes: DEGS1 or DEGS2
   MetaNetX MNXR97396

23. MAR08220
   dihydroceramide pool + FAD -> ceramide pool + FADH2  (cytosol)
   Genes: DEGS1 or DEGS2
   MetaNetX MNXR97397

24. RE2675C
   dihydroceramide pool + H+ + NADH + O2 -> ceramide pool + 2 H2O + NAD+  (cytosol)
   Evidence: PMID 10722759, 10880336, 11937514, 8449895
   MetaNetX MNXR103716 Closed in the default model.

25. MAR00763, EC 2.7.8.3
   CDP-choline + ceramide pool <-> CMP + H+ + SM pool  (endoplasmic reticulum)
   Evidence: PMID 10856719, 13610834

26. MAR00783, EC 3.1.3.4
   H2O + sphingosine-1-phosphate -> Pi + sphingosine  (extracellular)
   Genes: PLPP1 or PLPP2 or PLPP3
   Evidence: PMID 9705349
   KEGG R06521; MetaNetX MNXR124944 Closed in the default model.

27. MAR08147, EC 2.4.1.-
   glucosylceramide pool + UDP-galactose -> H+ + LacCer pool + UDP  (Golgi apparatus)
   Genes: B3GNT3
   KEGG R03354; MetaNetX MNXR96197 Closed in the default model.

28. MAR08148, EC 2.4.1.228
   LacCer pool + UDP-galactose -> globotriaosylceramide + H+ + UDP  (Golgi apparatus)
   Genes: A4GALT
   KEGG R05960; MetaNetX MNXR95128

29. MAR08149, EC 2.4.1.79
   globotriaosylceramide + UDP-N-acetyl-D-galactosamine -> globoside + H+ + UDP  (Golgi apparatus)
   Genes: B3GALNT1
   KEGG R05962; MetaNetX MNXR96155

30. MAR08150, EC 2.4.1.-
   globoside + UDP-galactose -> galactosylgloboside + H+ + UDP  (Golgi apparatus)
   Genes: B3GALT5
   Rhea 41997, 41996; MetaNetX MNXR96165

31. MAR08151, EC 2.4.1.-
   galactosylgloboside + UDP-N-acetylglucosamine -> glcnac-gal-globoside + H+ + UDP  (Golgi apparatus)
   Genes: B3GNT3
   MetaNetX MNXR96188 Closed in the default model.

32. MAR08152, EC 2.4.1.-
   glcnac-gal-globoside + UDP-galactose -> gal-glcnac-gal-globoside + H+ + UDP  (Golgi apparatus)
   Genes: B3GNT3
   MetaNetX MNXR96190 Closed in the default model.

33. MAR08155, EC 2.4.99.4
   CMP-N-acetylneuraminate + galactosylgloboside -> CMP + H+ + sialyl-galactosylgloboside  (Golgi apparatus)
   Genes: ST3GAL1 or ST3GAL4 or ST3GAL2
   MetaNetX MNXR104389

34. MAR08156, EC 2.4.99.-
   CMP-N-acetylneuraminate + sialyl-galactosylgloboside -> CMP + H+ + sialyl(1,3)-sialyl(2,6)-galactosylgloboside  (Golgi apparatus)
   Genes: ST6GALNAC2
   MetaNetX MNXR104555

35. MAR08159, EC 2.4.99.-
   CMP-N-acetylneuraminate + sialyl-galactosylgloboside -> CMP + H+ + sialyl(2,3)-sialyl(2,6)-galactosylgloboside  (Golgi apparatus)
   Genes: ST6GALNAC2
   MetaNetX MNXR104557

36. MAR08162, EC 2.4.99.8
   CMP-N-acetylneuraminate + sialyl-galactosylgloboside -> CMP + disialylgalactosylgloboside + H+  (Golgi apparatus)
   Genes: ST8SIA1
   MetaNetX MNXR104576

37. MAR08221, EC 2.4.1.69
   galactosylgloboside + GDP-L-fucose -> fucosyl-galactosylgloboside + GDP + H+  (Golgi apparatus)
   Genes: FUT1 or FUT2
   MetaNetX MNXR99723 Closed in the default model.

38. MAR08194, EC 2.4.1.-
   globoside + N-acetylgalactosamine -> beta-GalNAc-globoside + H2O  (Golgi apparatus)
   Genes: B3GNT3
   MetaNetX MNXR96192 Closed in the default model.

39. MAR08198, EC 2.4.1.88
   globoside + UDP-N-acetyl-D-galactosamine -> alpha-GalNAc-globoside + H+ + UDP  (Golgi apparatus)
   Genes: GBGT1
   MetaNetX MNXR100058

40. MAR08249, EC 2.4.1.-
   globotriaosylceramide + UDP-galactose -> galthcrm heparan sulfate + H+ + UDP  (Golgi apparatus)
   Genes: B3GNT3
   MetaNetX MNXR96185 Closed in the default model.

41. MAR08250, EC 2.4.1.-
   galthcrm heparan sulfate + UDP-galactose -> galgalthcrm heparan sulfate + H+ + UDP  (Golgi apparatus)
   Genes: B3GNT3
   MetaNetX MNXR96186 Closed in the default model.

42. MAR08251, EC 2.4.1.-
   galgalthcrm heparan sulfate + UDP-galactose -> galgalgalthcrm heparan sulfate + H+ + UDP  (Golgi apparatus)
   Genes: B3GNT3
   MetaNetX MNXR96187 Closed in the default model.

43. MAR08165, EC 2.4.1.92
   LacCer pool + UDP-N-acetyl-D-galactosamine -> GA2 + H+ + UDP  (Golgi apparatus)
   Genes: B4GALNT1
   KEGG R05938; MetaNetX MNXR99980 Closed in the default model.

44. MAR08166, EC 2.4.1.62
   GA2 + UDP-galactose -> GA1 + H+ + UDP  (Golgi apparatus)
   Genes: B3GALT4
   KEGG R05956; MetaNetX MNXR96157

45. MAR08167, EC 2.4.99.4
   CMP-N-acetylneuraminate + GA1 -> CMP + GM1b + H+  (Golgi apparatus)
   Genes: ST3GAL1 or ST3GAL4 or ST3GAL2
   KEGG R05957; MetaNetX MNXR104543

46. MAR08168, EC 2.4.99.-, 2.4.99.7
   CMP-N-acetylneuraminate + GM1b -> CMP + GD1alpha + H+  (Golgi apparatus)
   Genes: ST6GALNAC5 or ST6GALNAC4 or ST6GALNAC6 or ST6GALNAC3
   MetaNetX MNXR104571

47. MAR08169, EC 2.4.99.-
   CMP-N-acetylneuraminate + GD1alpha -> CMP + GT1aalpha + H+  (Golgi apparatus)
   Genes: ST6GALNAC2
   MetaNetX MNXR104563

48. MAR08170, EC 2.4.99.-
   CMP-N-acetylneuraminate + GT1aalpha -> CMP + GQ1balpha + H+  (Golgi apparatus)
   Genes: ST6GALNAC2
   MetaNetX MNXR104565

49. MAR08171, EC 2.4.99.-
   CMP-N-acetylneuraminate + GM1b -> CMP + GD1c + H+  (Golgi apparatus)
   Genes: ST8SIA5
   Evidence: PMID 9199191
   KEGG R05958; MetaNetX MNXR104586

50. MAR08172, EC 2.4.99.-
   CMP-N-acetylneuraminate + GA2 -> CMP + GM2alpha + H+  (Golgi apparatus)
   Genes: ST6GALNAC2
   MetaNetX MNXR104559

51. MAR08173, EC 2.4.1.-
   GM2alpha + UDP-galactose -> GM1alpha + H+ + UDP  (Golgi apparatus)
   Genes: B3GNT3
   MetaNetX MNXR96193

52. MAR08174, EC 2.4.99.-
   CMP-N-acetylneuraminate + GM1alpha -> CMP + GD1beta + H+  (Golgi apparatus)
   Genes: ST6GALNAC2
   MetaNetX MNXR104561

53. MAR08184, EC 2.4.99.9
   CMP-N-acetylneuraminate + LacCer pool -> CMP + GM3 + H+  (Golgi apparatus)
   Genes: ST3GAL5
   KEGG R05937; MetaNetX MNXR104391

54. MAR08179
   CMP-N-acetylneuraminate + GM3 -> CMP + GD3 + H+  (Golgi apparatus)
   Genes: ST8SIA1
   KEGG R05940; MetaNetX MNXR104578

55. MAR08180, EC 2.4.99.-
   CMP-N-acetylneuraminate + GD3 -> CMP + GT3 + H+  (Golgi apparatus)
   Genes: ST8SIA5
   Evidence: PMID 9199191
   KEGG R05947; MetaNetX MNXR104580

56. MAR08192, EC 2.4.1.92
   GT3 + UDP-N-acetyl-D-galactosamine -> GT2 + H+ + UDP  (Golgi apparatus)
   Genes: B4GALNT1
   KEGG R05952; MetaNetX MNXR99995

57. MAR08187, EC 2.4.1.62
   GT2 + UDP-galactose -> GT1c + H+ + UDP  (Golgi apparatus)
   Genes: B3GALT4
   KEGG R05953; MetaNetX MNXR96163

58. MAR08176, EC 2.4.99.-
   CMP-N-acetylneuraminate + GT1c -> CMP + GQ1c + H+  (Golgi apparatus)
   Genes: ST6GALNAC2
   KEGG R05954; MetaNetX MNXR104567

59. MAR08177, EC 2.4.99.-
   CMP-N-acetylneuraminate + GQ1c -> CMP + GP1c + H+  (Golgi apparatus)
   Genes: ST8SIA5
   Evidence: PMID 1606358
   MetaNetX MNXR104569 Closed in the default model.

60. MAR08183, EC 2.4.99.-
   CMP-N-acetylneuraminate + GQ1c -> CMP + GP1calpha + H+  (Golgi apparatus)
   Genes: ST8SIA5
   MetaNetX MNXR104588

61. MAR08228
   acetyl-CoA + GT3 -> 9-O-acetylated-GT3 + CoA  (Golgi apparatus)
   Genes: SLC33A1
   MetaNetX MNXR99623

62. MAR08191, EC 2.4.1.92
   GD3 + UDP-N-acetyl-D-galactosamine -> GD2 + H+ + UDP  (Golgi apparatus)
   Genes: B4GALNT1
   KEGG R05946; MetaNetX MNXR99985

63. MAR08186, EC 2.4.1.62
   GD2 + UDP-galactose -> GD1b + H+ + UDP  (Golgi apparatus)
   Genes: B3GALT4
   KEGG R05948; MetaNetX MNXR96161

64. MAR08189, EC 2.4.99.4
   CMP-N-acetylneuraminate + GD1b -> CMP + GT1b + H+  (Golgi apparatus)
   Genes: ST3GAL1 or ST3GAL4 or ST3GAL2
   KEGG R05949; MetaNetX MNXR104547

65. MAR08178, EC 2.4.99.-
   CMP-N-acetylneuraminate + GT1b -> CMP + GQ1balpha + H+  (Golgi apparatus)
   Genes: ST6GALNAC6
   KEGG R05951; MetaNetX MNXR104574

66. MAR08181, EC 2.4.99.-
   CMP-N-acetylneuraminate + GT1b -> CMP + GQ1b + H+  (Golgi apparatus)
   Genes: ST8SIA5
   Evidence: PMID 9199191
   KEGG R05950; MetaNetX MNXR104582 Closed in the default model.

67. MAR08226
   acetyl-CoA + GD3 -> 9-O-acetylated-GD3 + CoA  (Golgi apparatus)
   Genes: SLC33A1
   MetaNetX MNXR100038

68. MAR08190, EC 2.4.1.92
   GM3 + UDP-N-acetyl-D-galactosamine -> GM2 + H+ + UDP  (Golgi apparatus)
   Genes: B4GALNT1
   KEGG R05939; MetaNetX MNXR99982 Closed in the default model.

69. MAR08185, EC 2.4.1.62
   GM2 + UDP-galactose -> GM1 + H+ + UDP  (Golgi apparatus)
   Genes: B3GALT4
   KEGG R05941; MetaNetX MNXR96159

70. MAR08188, EC 2.4.99.4
   CMP-N-acetylneuraminate + GM1 -> CMP + GD1a + H+  (Golgi apparatus)
   Genes: ST3GAL1 or ST3GAL4 or ST3GAL2
   KEGG R05942; MetaNetX MNXR104545

71. MAR08175, EC 2.4.99.-
   CMP-N-acetylneuraminate + GD1a -> CMP + GT1aalpha + H+  (Golgi apparatus)
   Genes: ST6GALNAC6
   KEGG R05945; MetaNetX MNXR104573

72. MAR08182, EC 2.4.99.-
   CMP-N-acetylneuraminate + GD1a -> CMP + GT1a + H+  (Golgi apparatus)
   Genes: ST8SIA5
   Evidence: PMID 9199191
   KEGG R05943; MetaNetX MNXR104584 Closed in the default model.

73. MAR08197
   beta-GalNAc-globoside + H+ + UDP -> globoside + UDP-N-acetyl-D-galactosamine  (lysosome)
   MetaNetX MNXR101901 Closed in the default model.

74. MAR08201, EC 3.2.1.49
   alpha-GalNAc-globoside + H+ + UDP -> globoside + UDP-N-acetyl-D-galactosamine  (lysosome)
   Genes: NAGA
   MetaNetX MNXR100055

75. MAR00786, EC 3.2.1.23
   H2O + LacCer pool -> galactose + glucosylceramide pool  (lysosome)
   Genes: LCT and GLB1L and GLB1 and TMPPE
   KEGG R03355; MetaNetX MNXR124161 Closed in the default model.

76. MAR08206, EC 2.8.2.11
   D-galactosyl-N-acylsphingosine + PAPS -> H+ + PAP + sulfatide galactocerebroside  (Golgi apparatus)
   Genes: GAL3ST1
   MetaNetX MNXR99929

77. MAR08209
   H2O + sulfatide galactocerebroside -> D-galactosyl-N-acylsphingosine + H+ + sulfate  (lysosome)
   Genes: ARSA
   MetaNetX MNXR95959

78. MAR08210, EC 3.2.1.46
   D-galactosyl-N-acylsphingosine + H2O -> ceramide pool + galactose  (lysosome)
   Genes: GALC
   KEGG R03617; MetaNetX MNXR99966

79. MAR08211
   ceramide pool + H2O -> sphingosine + fatty acid pool  (lysosome)
   Genes: ASAH1
   KEGG R01494; MetaNetX MNXR96040

80. MAR08212, EC 2.8.2.11
   digalactosylceramide + PAPS -> digalactosylceramidesulfate + H+ + PAP  (Golgi apparatus)
   Genes: GAL3ST1
   KEGG R05105; MetaNetX MNXR99929 Closed in the default model.

81. MAR08217, EC 3.2.1.22
   digalactosylceramide + H2O -> D-galactosyl-N-acylsphingosine + galactose  (lysosome)
   Genes: GLA
   KEGG R04019; MetaNetX MNXR100150

82. MAR08224
   acetyl-CoA + GD3 -> 9-O-acetylated-GD3 + CoA  (cytosol)
   Genes: SLC33A1
   MetaNetX MNXR100038

83. MAR08227
   acetyl-CoA + GT3 -> 9-O-acetylated-GT3 + CoA  (cytosol)
   Genes: SLC33A1
   MetaNetX MNXR100040

84. MAR08233, EC 3.1.3.-
   H2O + sphinganine-1-phosphate -> Pi + sphinganine  (endoplasmic reticulum)
   Genes: SGPP1
   KEGG R06520; MetaNetX MNXR104280

85. MAR08235, EC 3.1.3.-
   H2O + sphingosine-1-phosphate -> Pi + sphingosine  (endoplasmic reticulum)
   Genes: SGPP1
   KEGG R06521; MetaNetX MNXR104282

86. MAR08238, EC 4.1.2.27
   H2O + sphingosine-1-phosphate -> ethanolamine-phosphate + H+ + palmitate  (endoplasmic reticulum)
   Genes: SGPL1
   MetaNetX MNXR104366

87. MAR08248, EC 2.4.1.80
   ceramide pool + UDP-glucose -> glucosylceramide pool + H+ + UDP  (endoplasmic reticulum)
   Genes: UGCG
   KEGG R01497; MetaNetX MNXR105082

88. MAR00765, EC 2.4.1.-
   glucosylceramide pool + UDP-galactose -> H+ + LacCer pool + UDP  (endoplasmic reticulum)
   Genes: GLT8D1 or B4GALT7 or PIGV or PIGB or POMGNT1 or B4GALT1 or UGGT2 or GALNTL5 or GALNT7 or B4GALT2 or A4GNT or B4GALT6 or PIGZ or GLT8D2 or B4GALT4 or GCNT7 or STT3A or UGGT1 or B4GALNT3 or PIGM or OGT or GBGT1 or B3GNT7 or B4GALT5 or B4GALT3 or B3GALT2 or B3GALNT2 or POGLUT1 or STT3B or B4GALNT2 or MGAT5B or B3GNT2 or B3GALT1 or FUT9 or POFUT3 or QTGAL or B3GNT4 or B3GNT5 or B3GNT8 or B3GNT3 or FUT7 or B4GALNT4 or B3GALT5 or B3GLCT or ALG1L1P or FUT4 or POFUT4 or B3GNT6 or GLT6D1 or MGAT4D or B3GNT9 or ALG1L2
   Evidence: PMID 10856719
   KEGG R03354

89. Beta-1, 4 N-Acetylgalactosaminyltransferase, EC 2.4.1.92
   UDP-N-acetyl-D-galactosamine + Galactosyl Glucosyl Ceramide -> GA2 + H+ + UDP  (Golgi apparatus)
   Genes: B4GALNT1
   Evidence: PMID 1601877, 8702839
   MetaNetX MNXR99976

90. Beta-Galactosidase, Lysosomal
   H2O + Ganglioside Gm1 -> galactose + GM2  (lysosome)
   Genes: CTSA or GALNS or GLB1 or GM2A or PSAP or NEU1

91. Hexosaminidase A, Lysosomal
   GM2 + H2O -> GM3 + N-acetylgalactosamine  (lysosome)
   Genes: HEXB and GM2A and HEXA

92. Sialidase, Lysosomal (Neu1)
   GM3 + H2O -> N-acetylneuraminate + Galactosyl Glucosyl Ceramide  (lysosome)
   Genes: CTSA and GALNS and GLB1 and NEU1

93. Beta-Galactosidase, Lysosomal
   H2O + GA1 -> galactose + GA2  (lysosome)
   Genes: CTSA or GALNS or GLB1 or GM2A or PSAP or NEU1

94. Hexosaminidase A;Lysosomal Or Hexosaminidase B;Lysosomal
   H2O + GA2 -> N-acetylgalactosamine + Galactosyl Glucosyl Ceramide  (lysosome)
   Genes: (HEXB and GM2A and HEXA) or (HEXB and GM2A)

95. Beta-Galactosidase, Lysosomal
   H2O + GD1b -> galactose + GD2  (lysosome)
   Genes: GLB1

96. Hexosaminidase A, Lysosomal
   H2O + GD2 -> N-acetylgalactosamine + GD3  (lysosome)
   Genes: HEXB and HEXA

97. Alpha-Galactosidase, Lysosomal
   globotriaosylceramide + H2O -> galactose + Galactosyl Glucosyl Ceramide  (lysosome)
   Genes: GLA and PSAP

98. Sialidase, Cytosol (Neu2)
   GD1a + H2O -> N-acetylneuraminate + Ganglioside Gm1  (cytosol)
   Genes: NEU2 Closed in the default model.

99. Sialidase, Cytosol (Neu2)
   H2O + Ganglioside Gm1 -> GA1 + N-acetylneuraminate  (cytosol)
   Genes: NEU2 Closed in the default model.

100. Sialidase, Cytosol (Neu2)
   GD1b + H2O -> N-acetylneuraminate + Ganglioside Gm1  (cytosol)
   Genes: NEU2 Closed in the default model.

101. Sialidase, Plasma Membrane (Neu3)
   GD1c + H2O -> N-acetylneuraminate + GM1b  (extracellular)

102. Sialidase, Plasma Membrane (Neu3)
   H2O + GM1b -> N-acetylneuraminate + GA1  (extracellular)
   Genes: NEU3

103. Sialidase, Plasma Membrane (Neu3)
   H2O + GD1a -> N-acetylneuraminate + Ganglioside Gm1  (extracellular)
   Genes: NEU3

104. Sialidase, Plasma Membrane (Neu3)
   GQ1b + H2O -> N-acetylneuraminate + GT1b  (extracellular)
   Genes: NEU3

105. Sialidase, Plasma Membrane (Neu3)
   H2O + GT1b -> N-acetylneuraminate + GD1b  (extracellular)
   Genes: NEU3

106. Sialidase, Plasma Membrane (Neu3)
   H2O + GD1b -> N-acetylneuraminate + Ganglioside Gm1  (extracellular)
   Genes: NEU3

107. Sialidase, Plasma Membrane (Neu3)
   H2O + GD2 -> GM2 + N-acetylneuraminate  (extracellular)
   Genes: NEU3

108. Hexosaminidase A, Plasma Membrane
   H2O + GM2 -> N-acetylgalactosamine + GM3  (extracellular)
   Genes: HEXB and GM2A and HEXA

109. Sialidase, Plasma Membrane (Neu3)
   H2O + GM3 -> N-acetylneuraminate + Galactosyl Glucosyl Ceramide  (extracellular)
   Genes: NEU3

110. Beta-Galactosidase, Plasma Membrane
   H2O + Galactosyl Glucosyl Ceramide -> galactose + glucosylceramide pool  (extracellular)
   Genes: GLB1

111. MAR00766, EC 3.2.1.23
   galactose + glucosylceramide pool -> H2O + LacCer pool  (extracellular)
   Genes: LCT or GLB1L or GLB1
   Evidence: PMID 12133002, 4475632, 5810070

112. Beta-Glucosidase, Plasma Membrane (Gba2)
   glucosylceramide pool + H2O -> glucose + ceramide pool  (extracellular)
   Genes: GBA2

113. Ceramide Diffusion
   ceramide pool [extracellular] -> ceramide pool [cytosol] Closed in the default model.

114. Sphingomyelin Synthase 2
   PC-LD pool + ceramide pool -> SM pool + 1,2-diacylglycerol-LD-PC pool  (extracellular)
   Genes: SGMS2

115. Alpha-N-Acetylneuraminate Alpha-2, 8-Sialyltransferase
   GM3 + CMP-N-acetylneuraminate -> CMP + H+ + GD3  (extracellular)
   Genes: ST8SIA4

116. Sialidase, Plasma Membrane (Neu3)
   H2O + GD3 -> N-acetylneuraminate + GM3  (extracellular)
   Genes: NEU3

117. MAR00735, EC 2.7.8.27
   ceramide pool + PC-LD pool -> SM pool + 1,2-diacylglycerol-LD-PC pool  (Golgi apparatus)
   Genes: SGMS2 or SGMS1
   Evidence: PMID 17449912, 14976195, 14685263, 4339164, 4817756
   KEGG R08969; MetaNetX MNXR124952

118. MAR08242, EC 3.1.4.12
   H2O + SM pool -> ceramide pool + H+ + phosphocholine  (Golgi apparatus)
   Genes: SMPD3
   KEGG R02541; MetaNetX MNXR104449

119. Sphingomyelin Synthase
   ceramide pool + PC-LD pool -> SM pool + 1,2-diacylglycerol-LD-PC pool  (nucleus)

120. Neutral Sphingomyelinase
   H2O + SM pool -> H+ + ceramide pool + phosphocholine  (nucleus)
   Genes: SMPD3

Genes: SGMS2, SGMS1, SPTLC1, SPTLC2, SPTLC3, KDSR, SPHK2, DBP, SPHK1, PLPP1, LPIN2, LPIN3, LPIN1, PLPP2, PLPP3, SGPL1, CERS4, CERS5, CERS2, CERS3, CERS6, CERS1, ACER3, ASAH1, ACER1, ACER2, ASAH2, DEGS1, DEGS2, CERK, UGCG, GBA2, GBA1, GBA3, GLT8D1, B4GALT7, PIGV, PIGB, POMGNT1, B4GALT1, UGGT2, GALNTL5, GALNT7, B4GALT2, A4GNT, B4GALT6, PIGZ, GLT8D2, B4GALT4, GCNT7, STT3A, UGGT1, B4GALNT3, PIGM, OGT, GBGT1, B3GNT7, B4GALT5, B4GALT3, B3GALT2, B3GALNT2, POGLUT1, STT3B, B4GALNT2, MGAT5B, B3GNT2, B3GALT1, FUT9, POFUT3, QTGAL, B3GNT4, B3GNT5, B3GNT8, B3GNT3, FUT7, B4GALNT4, B3GALT5, B3GLCT, ALG1L1P, FUT4, POFUT4, B3GNT6, GLT6D1, MGAT4D, B3GNT9, ALG1L2, LCT, GLB1L, GLB1, PLPPR2, PLPPR4, PLPPR3, PLPP5, PLPP4, SMPD3, SMPD2, SMPD4, SMPD1, ENPP7, A4GALT, B3GALNT1, ST3GAL1, ST3GAL4, ST3GAL2, ST6GALNAC2, ST8SIA1, B4GALNT1, B3GALT4, ST6GALNAC5, ST6GALNAC4, ST6GALNAC6, ST6GALNAC3, ST8SIA5, ST3GAL5, NAGA, TMPPE, GAL3ST1, ARSA, GALC, GLA, FUT1, FUT2, SLC33A1, SGPP1, CTSA, GALNS, GM2A, PSAP, NEU1, HEXB, HEXA, NEU2, NEU3, ST8SIA4

Subsystem: Sphingolipid metabolism